Organism: Mus musculus
Category: Metabolic
Propagated by homology from PW041118

Summary:
A triglyceride (TG, triacylglycerol, TAG, or triacylglyceride) is an ester derived from glycerol and three fatty acids. Triglycerides are the main constituents of body fat in humans and other animals, as well as vegetable fat. They are also present in the blood to enable the bidirectional transference of adipose fat and blood glucose from the liver, and are a major component of human skin oils. (Wikipedia) De novo biosynthesis of triglycerides is also known as the phosphatidic acid pathway, and it is mainly associated with the liver and adipose tissue. All membrane-localized enzymes are coloured dark green in the image. First, dihydroxyacetone phosphate (or glycerone phosphate) from glycolysis is used by the cytosolic enzyme glycerol-3-phosphate dehydrogenase [NAD(+)] to synthesize sn-glycerol 3-phosphate. Second, the mitochondrial outer membrane enzyme glycerol-3-phosphate acyltransferase esterifies an acyl-group to the sn-1 position of sn-glycerol 3-phosphate to form 1-acyl-sn-glycerol 3-phosphate (lysophosphatidic acid or LPA). The next three steps are localized to the endoplasmic reticulum membrane. The enzyme 1-acyl-sn-glycerol-3-phosphate acyltransferase converts LPA into phosphatidic acid (1,2-diacyl-sn-glycerol 3-phosphate) by esterifying an acyl-group to the sn-2 position of the glycerol backbone. Next, magnesium-dependent phosphatidate phosphatase catalyzes the conversion of phosphatidic acid into diacylglycerol. Last, the enzyme diacylglycerol O-acyltransferase synthesizes triacylglycerol from diacylglycerol and a fatty acyl-CoA.

Proteins:
Glycerol-3-phosphate dehydrogenase [NAD(+)], cytoplasmic (Gpd1, P13707)

Metabolites:
Anteisotridecanoyl-CoA; Coenzyme A; Decanoyl-CoA; DG(i-20:0/a-13:0/0:0); Dihydroxyacetone phosphate; Glycerol 3-phosphate; Hydrogen Ion; Isoeicosanoyl-CoA; LysoPA(i-20:0/0:0); NAD; NADH; PA(i-20:0/a-13:0); Phosphate; TG(i-20:0/a-13:0/10:0); Water

Reactions among these elements:
1. Dihydroxyacetone phosphate + NADH => Glycerol 3-phosphate + NAD; catalyst: Glycerol-3-phosphate dehydrogenase [NAD(+)], cytoplasmic (Gpd1)
2. Isoeicosanoyl-CoA + Glycerol 3-phosphate => Coenzyme A + LysoPA(i-20:0/0:0); catalyst: Glycerol-3-phosphate acyltransferase (Gpam)
3. LysoPA(i-20:0/0:0) + Anteisotridecanoyl-CoA => Coenzyme A + PA(i-20:0/a-13:0); catalyst: 1-Acyl-sn-glycerol-3-phosphate acyltransferase (Agpat2)
4. PA(i-20:0/a-13:0) + Water => DG(i-20:0/a-13:0/0:0) + Phosphate; catalyst: Phosphatidate phosphatase (Lpin1)
5. DG(i-20:0/a-13:0/0:0) + Decanoyl-CoA => TG(i-20:0/a-13:0/10:0) + Coenzyme A; catalyst: Diacylglycerol O-acyltransferase

Pathway: De Novo Triacylglycerol Biosynthesis TG(i-20:0/a-13:0/10:0) (PW149383)